Riboflavin metabolism in an organism or community that the file does not name
Subsystem of E3R01 (sirno/niche_expansion_data), a genome-scale metabolic model of an organism or community that the file does not name. It holds 3 reactions and 3 genes.
The model file names no subsystems; reactions are grouped by the subsystem or pathway that their identifiers have in BiGG, VMH, KEGG or MetaCyc, so a group may be only a fragment of its pathway.

reaction | equation | compartment | EC | gene rule | PMID
ACP1 FMN | FMN + H2O → Phosphate + Riboflavin | cytosol | 3.1.3.2 | SEED_fig_6666666_289140_peg_770 | -
GTP cyclohydrolase II | GTP + 3 H2O → Formate + 2 H+ + Diphosphate + 2 5 Diamino 6 hydroxy 4 5 phosphoribosylamino pyrimidine | cytosol | - | SEED_fig_6666666_289140_peg_2984 | -
Diaminohydroxyphosphoribosylaminopyrimidine deaminase | H+ + H2O + 2 5 Diamino 6 hydroxy 4 5 phosphoribosylamino pyrimidine → 5-Amino-6-(5'-phosphoribosylamino)uracil + Ammonium | cytosol | - | SEED_fig_6666666_289140_peg_1810 | -